Histidine metabolism in Saccharomyces cerevisiae S288C
Subsystem of The Consensus Genome-Scale Metabolic Model of Yeast (hongzhonglu/digital_cell_course), a genome-scale metabolic model of Saccharomyces cerevisiae S288C. It holds 11 reactions and 8 genes.

1. ATP phosphoribosyltransferase, EC 2.4.2.17
   ATP + PRPP -> 5-phosphoribosyl-ATP + diphosphate  (cytoplasm)
   Genes: HIS1
   KEGG R01071; MetaNetX MNXR96132

2. phosphoribosyl-ATP pyrophosphatase, EC 1.1.1.23, 3.5.4.19, 3.6.1.31
   5-phosphoribosyl-ATP + H2O -> 1-(5-phosphoribosyl)-5'-AMP + diphosphate + H+  (cytoplasm)
   Genes: HIS4
   KEGG R04035; MetaNetX MNXR103155

3. phosphoribosyl-AMP cyclohydrolase, EC 1.1.1.23, 3.5.4.19, 3.6.1.31
   1-(5-phosphoribosyl)-5'-AMP + H2O -> 1-(5-phospho-D-ribosyl)-5-[(5-phospho-D-ribosylamino)methylideneamino]imidazole-4-carboxamide  (cytoplasm)
   Genes: HIS4
   Evidence: PMID 7049842
   KEGG R04037; MetaNetX MNXR103154

4. 1-(5-phosphoribosyl)-5-[(5-phosphoribosylamino)methylideneamino)imidazole-4-carboxamide isomerase, EC 5.3.1.16
   1-(5-phospho-D-ribosyl)-5-[(5-phospho-D-ribosylamino)methylideneamino]imidazole-4-carboxamide -> 5-[(5-phospho-1-deoxy-D-ribulos-1-ylamino)methylideneamino]-1-(5-phospho-D-ribosyl)imidazole-4-carboxamide  (cytoplasm)
   Genes: HIS6
   KEGG R04640; MetaNetX MNXR103169

5. Imidazole-glycerol-3-phosphate synthase, EC 2.4.2.-, 4.1.3.-
   5-[(5-phospho-1-deoxy-D-ribulos-1-ylamino)methylideneamino]-1-(5-phospho-D-ribosyl)imidazole-4-carboxamide + L-glutamine -> AICAR + D-erythro-1-(imidazol-4-yl)glycerol 3-phosphate + H+ + L-glutamate  (cytoplasm)
   Genes: HIS7
   KEGG R04558; MetaNetX MNXR100811

6. imidazoleglycerol-phosphate dehydratase, EC 4.2.1.19
   D-erythro-1-(imidazol-4-yl)glycerol 3-phosphate -> 3-(imidazol-4-yl)-2-oxopropyl dihydrogen phosphate + H2O  (cytoplasm)
   Genes: HIS3
   KEGG R03457; MetaNetX MNXR100813

7. histidinol-phosphate transaminase, EC 2.6.1.9
   3-(imidazol-4-yl)-2-oxopropyl dihydrogen phosphate + L-glutamate -> 2-oxoglutarate + L-histidinol phosphate  (cytoplasm)
   Genes: HIS5
   KEGG R03243; MetaNetX MNXR95852

8. histidinol-phosphatase, EC 3.1.3.15
   H2O + L-histidinol phosphate -> L-histidinol + phosphate  (cytoplasm)
   Genes: HIS2
   KEGG R03013; MetaNetX MNXR100642

9. histidinol dehydrogenase, EC 1.1.1.23, 3.5.4.19, 3.6.1.31
   H2O + L-histidinol + 2 NAD -> 3 H+ + L-histidine + 2 NADH  (cytoplasm)
   Genes: HIS4
   KEGG R01158; MetaNetX MNXR100587

10. raffinose invertase
   H2O + raffinose -> D-fructose + melibiose  (extracellular)
   Evidence: PMID 4967422
   KEGG R02410; MetaNetX MNXR103420
   Note: model.S(612,2007) curated (PR #222)

11. Imidazole acetaldehyde:NAD+ oxidoreductase, EC 1.2.1.3
   H2O + NAD + Imidazole-4-acetaldehyde <-> 2 H+ + NADH + Imidazole-4-acetate  (cytoplasm)
   Genes: HFD1
   KEGG R04065; MetaNetX MNXR95745
   Note: added after new annotation (PR #142) | model.S(601,3660) curated (PR #222)